C4 photosynthetic carbon assimilation cycle, NAD-ME type in an organism or community that the file does not name
Subsystem of iIS312_Epimastigote_20260219_7166 (ranaabarghout/kinGEMs), a genome-scale metabolic model of an organism or community that the file does not name. It holds 2 reactions.
The model file names no subsystems; reactions are grouped by the subsystem or pathway that their identifiers have in BiGG, VMH, KEGG or MetaCyc, so a group may be only a fragment of its pathway.

Boundary reactions, extracellular space, leaves the system: L-Alanine.
Boundary reactions, extracellular space, closed by default: L-Aspartate.